Phospholipid Biosynthesis CL(10:0/14:0/10:0/14:0) (SMP0551924)

Organism: Bacteroides sp. 2_2_4
Category: Metabolite Pathway / Metabolic
Propagated by homology from SMP0001762

Description
Phospholipids are membrane components in E. coli. The major phospholipids of E. coli are phosphatidylethanolamine, phosphatidylglycerol, and cardiolipin. All phospholipids contain sn-glycerol-3-phosphate esterified with fatty acids at the sn-1 and sn-2 positions. The reaction starts from a glycerone phosphate (dihydroxyacetone phosphate) produced in glycolysis. The glycerone phosphate is transformed into an sn-glycerol 3-phosphate (glycerol 3 phosphate) by NADPH-driven glycerol-3-phosphate dehydrogenase. sn-Glycerol 3-phosphate is transformed to a 1-acyl-sn-glycerol 3-phosphate (lysophosphatidic acid). This can be achieved by an sn-glycerol-3-phosphate acyltransferase that interacts either with a long-chain acyl-CoA or with an acyl-[acp]. The 1-acyl-sn-glycerol 3-phosphate is transformed into a 1,2-diacyl-sn-glycerol 3-phosphate (phosphatidic acid) through a 1-acylglycerol-3-phosphate O-acyltransferase. This compound is then converted into a CPD-diacylglycerol through a CTP phosphatidate cytididyltransferase. CPD-diacylglycerol can be transformed either into an L-1-phosphatidylserine or an L-1-phosphatidylglycerol-phosphate through a phosphatidylserine synthase or a phosphatidylglycerophosphate synthase, respectively. The L-1-phosphatidylserine transforms into L-1-phosphatidylethanolamine through a phosphatidylserine decarboxylase. On the other hand, L-1-phosphatidylglycerol-phosphate gets transformed into an L-1-phosphatidyl-glycerol through a phosphatidylglycerophosphatase. These 2 products combine to produce a cardiolipin and an ethanolamine. The L-1 phosphatidyl-glycerol can also interact with cardiolipin synthase resulting in a glycerol and a cardiolipin.